bsubtilis (hollowjellyfish0405/GEM-Analysis-gapseq-AlphaGEM-Zebrafish): folate transformations II
Organism: an organism or community that the file does not name
15 reactions and 9 genes.

1. 5-Methyltetrahydrofolate:L-homocysteine S-methyltransferase (rxn00693_c0), EC 2.1.1.13
   Homocysteine + 5-Methyltetrahydrofolate -> L-Methionine + Tetrahydrofolate  (cytosol)
   KEGG R00946; MetaNetX MNXR101481

2. 5,6,7,8-Tetrahydrofolate:NAD+ oxidoreductase (rxn00684_c0), EC 1.5.1.3, 1.5.1.4
   NAD + Tetrahydrofolate <-> H+ + NADH + Dihydrofolate  (cytosol)
   Genes: (sp_O34521_O34521 or sp_P20166_P20166 or sp_P39816_P39816 or sp_P54715_P54715) and sp_P11045_P11045
   KEGG R00936; MetaNetX MNXR97402

3. 5,6,7,8-Tetrahydrofolate:NADP+ oxidoreductase (rxn00686_c0), EC 1.5.1.3, 1.5.1.4
   NADP + Tetrahydrofolate <-> H+ + NADPH + Dihydrofolate  (cytosol)
   Genes: (sp_O34521_O34521 or sp_P20166_P20166 or sp_P39816_P39816 or sp_P54715_P54715) and sp_P11045_P11045
   KEGG R00939; MetaNetX MNXR97401

4. Dihydrofolate:NAD+ oxidoreductase (rxn01601_c0), EC 1.5.1.3, 1.5.1.4
   NAD + Dihydrofolate <-> H+ + NADH + Folate  (cytosol)
   Genes: (sp_O34521_O34521 or sp_P20166_P20166 or sp_P39816_P39816 or sp_P54715_P54715) and sp_P11045_P11045
   KEGG R02235; MetaNetX MNXR97399

5. Dihydrofolate:NADP+ oxidoreductase (rxn01602_c0), EC 1.5.1.3, 1.5.1.4
   H+ + NADPH + Folate -> NADP + Dihydrofolate  (cytosol)
   Genes: (sp_O34521_O34521 or sp_P20166_P20166 or sp_P39816_P39816 or sp_P54715_P54715) and sp_P11045_P11045
   KEGG R02236; MetaNetX MNXR97400

6. 5,6,7,8-tetrahydrofolate:NADP+ oxidoreductase (rxn12649_c0), EC 1.5.1.3, 1.5.1.4
   2 H+ + 2 NADPH + Folate -> 2 NADP + Tetrahydrofolate  (cytosol)
   Genes: (sp_O34521_O34521 or sp_P20166_P20166 or sp_P39816_P39816 or sp_P54715_P54715) and sp_P11045_P11045
   KEGG R00940; MetaNetX MNXR104810

7. Formate:tetrahydrofolate ligase (ADP-forming) (rxn00690_c0), EC 6.3.4.3
   ATP + Formate + Tetrahydrofolate -> Phosphate + ADP + 10-Formyltetrahydrofolate  (cytosol)
   KEGG R00943; MetaNetX MNXR99672

8. 5,10-Methenyltetrahydrofolate 5-hydrolase(decyclizing) (rxn01211_c0), EC 3.5.4.9
   H2O + 5-10-Methenyltetrahydrofolate <-> H+ + 10-Formyltetrahydrofolate  (cytosol)
   Genes: sp_P54382_P54382
   KEGG R01655; MetaNetX MNXR101748

9. 5,10-Methylenetetrahydrofolate:glycine hydroxymethyltransferase (rxn00692_c0), EC 2.1.2.1
   H2O + Glycine + 5-10-Methylenetetrahydrofolate <-> L-Serine + Tetrahydrofolate  (cytosol)
   Genes: sp_P39148_P39148
   KEGG R00945; MetaNetX MNXR100142

10. 5,10-methylenetetrahydromethanopterin:glycine hydroxymethyltransferase (rxn15964_c0), EC 2.1.2.1
   L-Serine + H4MPT -> H2O + Glycine + 5,10-Methylenetetrahydromethanopterin  (cytosol)
   Genes: sp_P39148_P39148 Closed in the default model.

11. TMDSf (rxn11007_c0), EC 2.1.1.45
   5-10-Methylenetetrahydrofolate + dUMP + FMNH2 <-> H+ + FMN + Tetrahydrofolate + dTMP  (cytosol)
   Genes: sp_P11044_P11044

12. 5,6,7,8-Tetrahydrofolate:NAD+ oxidoreductase (rxn14120_c0), EC 1.5.1.3, 1.5.1.4
   2 H+ + 2 NADH + Folate -> 2 NAD + Tetrahydrofolate  (cytosol)
   Genes: (sp_O34521_O34521 or sp_P20166_P20166 or sp_P39816_P39816 or sp_P54715_P54715) and sp_P11045_P11045
   KEGG R00937; MetaNetX MNXR104809

13. 5,10-methylenetetrahydrofolate:NADP+ oxidoreductase (rxn00907_c0), EC 1.5.1.5
   NADP + 5-10-Methylenetetrahydrofolate <-> NADPH + 5-10-Methenyltetrahydrofolate  (cytosol)
   Genes: sp_P54382_P54382
   KEGG R01220; MetaNetX MNXR101749

14. 5,10-Methylenetetrahydrofolate:dUMP C-methyltransferase (rxn01520_c0), EC 2.1.1.45
   5-10-Methylenetetrahydrofolate + dUMP -> Dihydrofolate + dTMP  (cytosol)
   Genes: sp_P11044_P11044
   KEGG R02101; MetaNetX MNXR104889

15. 5-methyltetrahydropteroyltri-L-glutamate:L-selenohomocysteine Se-methyltransferase (rxn16206_c0), EC 2.1.1.14
   5-Methyltetrahydropteroyltri-L-glutamate + Selenohomocysteine <-> Tetrahydropteroyltri-L-glutamate + Selenomethionine  (cytosol)
   Genes: sp_P80877_P80877

Genes: sp_O34521_O34521, sp_P20166_P20166, sp_P39816_P39816, sp_P54715_P54715, sp_P11045_P11045, sp_P39148_P39148, sp_P54382_P54382, sp_P11044_P11044, sp_P80877_P80877